One subsystem of eh1_transposed_filled_constrained (YahyaFarooqi/AntiGEM), a genome-scale metabolic model of Bacillus subtilis subsp. subtilis str. 168: 4 reactions and 6 genes.
The model file names no subsystems; reactions are grouped by the subsystem or pathway that their identifiers have in BiGG, VMH, KEGG or MetaCyc, so a group may be only a fragment of its pathway.

reaction | equation | compartment | EC | gene rule | PMID
Phosphoribosylformylglycinamidine synthase | ATP + N2-Formyl-N1-(5-phospho-D-ribosyl)glycinamide + L-Glutamine + H2O => ADP + 2-(Formamido)-N1-(5-phospho-D-ribosyl)acetamidine + L-Glutamate + 2 H+ + Phosphate | cytosol | 6.3.5.3 | purL and purQ and purS | -
Phosphoribosylaminoimidazole synthetase | ATP + 2-(Formamido)-N1-(5-phospho-D-ribosyl)acetamidine => ADP + 5-amino-1-(5-phospho-D-ribosyl)imidazole + H+ + Phosphate | cytosol | 6.3.3.1 | purM | -
3  nucleotidase  3  AMP | 3 AMP + H2O <=> Adenosine + Phosphate | cytosol | 3.1.3.6 | yfkN | -
Uridylate kinase (dUMP) | ATP + DUMP <=> ADP + DUDP | cytosol | 2.7.4.13, 2.7.4.4, 2.7.4.9 | tmk | -

Genes: purM, purL, purQ, purS, yfkN, tmk

Subsystem: Nucleotides and nucleic acids